# Mismatch repair - Paenibacillus polymyxa E681
KEGG pathway ppy03430
Organism: Paenibacillus polymyxa E681 (Prokaryotes > Bacteria > Bacilli > Paenibacillus)
Genes are placed on KEGG's reference pathway by orthology. The organism may not use every step.
Class: Genetic Information Processing > Replication and repair

DNA mismatch repair (MMR) is a highly conserved biological pathway that plays a key role in maintaining genomic stability. MMR corrects DNA mismatches generated during DNA replication, thereby preventing mutations from becoming permanent in dividing cells. MMR also suppresses homologous recombination and was recently shown to play a role in DNA damage signaling. Defects in MMR are associated with genome-wide instability, predisposition to certain types of cancer including HNPCC, resistance to certain chemotherapeutic agents, and abnormalities in meiosis and sterility in mammalian systems. The Escherichia coli MMR pathway has been extensively studied and is well characterized. In E. coli, the mismatch-activated MutS-MutL-ATP complex licenses MutH to incise the nearest unmethylated GATC sequence. UvrD and an exonuclease generate a gap. This gap is filled by pol III and DNA ligase. The GATC sites are then methylated by Dam. Several human MMR proteins have been identified based on their homology to E. coli MMR proteins. These include human homologs of MutS and MutL. Although E. coli MutS and MutL proteins are homodimers, human MutS and MutL homologs are heterodimers. The role of hemimethylated dGATC sites as a signal for strand discrimination is not conserved from E. coli to human. Human MMR is presumed to be nick-directed in vivo, and is thought to discriminate daughter and template strands using a strand-specific nick.

## Genes
  PPE_02610: DNA mismatch repair protein MutS [K03555]
  PPE_02473: DNA mismatch repair protein MutS [K07456]
  PPE_02609: DNA mismatch repair protein MutL [K03572]
  PPE_00559: DNA helicase [K03657; EC 5.6.2.4]
  PPE_01790: helicase [K03657; EC 5.6.2.4]
  PPE_03592: helicase UvrD [K03657; EC 5.6.2.4]
  PPE_04198: DNA helicase [K03657; EC 5.6.2.4]
  PPE_04320: ATP-dependent DNA helicase PcrA [K03657; EC 5.6.2.4]
  PPE_02840: exodeoxyribonuclease VII [K03601; EC 3.1.11.6]
  PPE_02839: exodeoxyribonuclease VII small subunit [K03602; EC 3.1.11.6]
  PPE_03618: single-stranded DNA exonuclease [K07462; EC 3.1.-.-]
  PPE_04934: single-stranded DNA-binding protein [K03111]
  PPE_01571: DNA polymerase III subunit alpha [K02337; EC 2.7.7.7]
  polC (PPE_01926): DNA polymerase III subunit alpha [K03763; EC 2.7.7.7]
  PPE_00002: DNA polymerase III subunit beta [K02338; EC 2.7.7.7]
  PPE_03060: DNA polymerase III subunit beta [K02338; EC 2.7.7.7]
  PPE_00143: DNA polymerase III subunit gamma/tau [K02343; EC 2.7.7.7]
  PPE_03226: DNA polymerase III subunit delta [K02340; EC 2.7.7.7]
  PPE_00019: ATPase [K02341; EC 2.7.7.7]
  PPE_01717: DNA polymerase III subunit epsilon [K02342; EC 2.7.7.7]
  PPE_04319: NAD-dependent DNA ligase LigA [K01972; EC 6.5.1.2]
  PPE_03048: DNA methyltransferase [K06223; EC 2.1.1.72]
